Path2Models BMID000000140629: Zeatin biosynthesis
Organism: Nitrosomonas sp. (strain Is79A3)
1 reaction and 1 gene.
The model assigns no subsystems; reactions are grouped by the KEGG pathway of their KEGG reaction, so a group may be only a fragment of its pathway. Arrows are two-way because the pipeline did not curate directions.

1. delta2-isopentenyl-diphosphate:tRNA isopentenyltransferase, EC 2.5.1.75, 2.5.1.8
   Dimethylallyl diphosphate + polynucleotide ⇌ diphosphate(3-) + tRNA containing 6-isopentenyladenosine  (intracellular)
   Genes: Nit79A3_2893
   KEGG R01122